One subsystem of AGORA 1.03 Butyricimonas virosa DSM 23226, a genome-scale metabolic model of Butyricimonas virosa DSM 23226: 3 reactions and 8 genes.

reaction | equation | compartment | EC | gene rule | PMID
Superoxide Dismutase | 2 H+ + 2 superoxide -> Hydrogen peroxide + O2 | cytosol | 1.15.1.1 | g.207074.CDS.401 or g.207074.CDS.2105 | -
hydrogen peroxide reductase (thioredoxin) | Hydrogen peroxide + Reduced thioredoxin -> 2 H2O + Oxidized thioredoxin | cytosol | 1.11.1.15, 1.11.1.16 | g.207074.CDS.3823 or g.207074.CDS.2132 or g.207074.CDS.2230 or g.207074.CDS.2068 or g.207074.CDS.855 | -
Hydrogen-Peroxide:Hydrogen-Peroxide Oxidoreductase Ec:1.11.1.6 | 2 Hydrogen peroxide -> 2 H2O + O2 | cytosol | - | g.207074.CDS.732 or g.207074.CDS.732 | -

Genes: g.207074.CDS.401, g.207074.CDS.2105, g.207074.CDS.3823, g.207074.CDS.2132, g.207074.CDS.2230, g.207074.CDS.2068, g.207074.CDS.855, g.207074.CDS.732

Subsystem: ROS detoxification